Glutathione Metabolism III (SMP0528008)

Organism: Burkholderia cepacia GG4
Category: Metabolite Pathway / Metabolic
Propagated by homology from SMP0002032

Summary:
The biosynthesis of glutathione starts with the introduction of L-glutamic acid through either a glutamate:sodium symporter, glutamate / aspartate : H+ symporter GltP or a glutamate / aspartate ABC transporter. Once in the cytoplasm, L-glutamice acid reacts with L-cysteine through an ATP glutamate-cysteine ligase resulting in gamma-glutamylcysteine. This compound reacts which Glycine through an ATP driven glutathione synthetase thus catabolizing Glutathione. This compound is metabolized through a spontaneous reaction with an oxidized glutaredoxin resulting in a reduced glutaredoxin and an oxidized glutathione. This compound is reduced by a NADPH glutathione reductase resulting in a glutathione.